SRR9220490.asm1 (Gibbons-Lab/2021_microbiome_course_data): Lysine degradation
Organism: an organism or community that the file does not name
3 reactions and 4 genes.
The model file names no subsystems; reactions are grouped by the subsystem or pathway that their identifiers have in BiGG, VMH, KEGG or MetaCyc, so a group may be only a fragment of its pathway.

- Acetoacetate + Butanoyl-CoA → Acetoacetyl-CoA + Butyrate (n-C4:0) in the cytosol. BUTCT2, encoded by k141_126_172 and k141_126_173.
- Glutaryl-CoA mitochondria ⇌ Crotonoyl-CoA + CO2 + H+ in the cytosol. GCDH, encoded by k141_83_113.
- 2 Oxoadipate + Lipoamide + H+ → S-Glutaryldihydrolipoamide + CO2 in the cytosol. OGDE1, encoded by k141_82_33.